One subsystem of KBase model GCF_000215705.1, a genome-scale metabolic model of Ramlibacter tataouinensis TTB310: 11 reactions and 14 genes.
The model file names no subsystems; reactions are grouped by the subsystem or pathway that their identifiers have in BiGG, VMH, KEGG or MetaCyc, so a group may be only a fragment of its pathway.

reaction | equation | compartment | EC | gene rule | PMID
(S)-malate:NAD+ oxidoreductase | NAD + L-Malate ⇌ NADH + Oxaloacetate + H+ | cytosol | 1.1.1.299, 1.1.1.37 | RTA_RS17085 and RTA_RS14370 and RTA_RS06380 and RTA_RS04595 | -
acetyl-CoA:oxaloacetate C-acetyltransferase (thioester-hydrolysing) | H2O + Acetyl-CoA + Oxaloacetate → CoA + H+ + Citrate | cytosol | 2.3.3.1, 2.3.3.16, 2.3.3.3 | RTA_RS14405 | -
citrate hydro-lyase (cis-aconitate-forming) | Citrate ⇌ H2O + cis-Aconitate | cytosol | 4.2.1.3, 4.2.1.4 | RTA_RS14355 or RTA_RS14320 | -
isocitrate hydro-lyase (cis-aconitate-forming) | Isocitrate ⇌ H2O + cis-Aconitate | cytosol | 4.2.1.3 | RTA_RS14355 or RTA_RS14320 | -
Succinate:CoA ligase (ADP-forming) | ATP + CoA + Succinate ⇌ ADP + Phosphate + Succinyl-CoA | cytosol | 6.2.1.5 | RTA_RS19135 and RTA_RS19140 | -
succinyl-CoA:enzyme N6-(dihydrolipoyl)lysine S-succinyltransferase | Succinyl-CoA + Dihydrolipoamide ⇌ CoA + S-Succinyldihydrolipoamide | cytosol | 2.3.1.61 | RTA_RS09640 | -
3-Carboxy-1-hydroxypropyl-ThPP:lipoamde | Lipoamide + 3-Carboxy-1-hydroxypropyl-ThPP ⇌ TPP + S-Succinyldihydrolipoamide | cytosol | 1.2.4.2 | RTA_RS09635 | -
2-Oxoglutarate:Thiamin diphosphate 2-oxidoreductase(decarboxylating | 2-Oxoglutarate + TPP + H+ → CO2 + 3-Carboxy-1-hydroxypropyl-ThPP | cytosol | 1.2.4.2 | RTA_RS09635 | -
(S)-malate hydro-lyase (fumarate-forming) | L-Malate ⇌ H2O + Fumarate | cytosol | 4.2.1.2 | RTA_RS08130 or RTA_RS08140 | -
Isocitrate:NADP+ oxidoreductase (decarboxylating) | NADP + Isocitrate ⇌ NADPH + H+ + Oxalosuccinate | cytosol | 1.1.1.42 | RTA_RS11185 | -
oxalosuccinate carboxy-lyase (2-oxoglutarate-forming) | H+ + Oxalosuccinate → CO2 + 2-Oxoglutarate | cytosol | 1.1.1.42, 4.1.1.- | RTA_RS11185 | -

Subsystem: Citrate cycle (TCA cycle)